Path2Models BMID000000140500: Benzoxazinoid biosynthesis
Organism: Bacillus cereus var. anthracis (strain CI)
1 reaction and 3 genes.
The model assigns no subsystems; reactions are grouped by the KEGG pathway of their KEGG reaction, so a group may be only a fragment of its pathway. Arrows are two-way because the pipeline did not curate directions.

1. (1S,2R)-1-C-(indol-3-yl)glycerol 3-phosphate D-glyceraldehyde-3-phosphate-lyase (MNXR5141_i), EC 4.1.2.8, 4.2.1.20
   indole + D-glyceraldehyde 3-phosphate ⇌ (1S,2R)-1-C-(indol-3-yl)glycerol 3-phosphate(2-)  (intracellular)
   Genes: BACI_c12800 or MetaCyc_GHO7_1252_MONOMER or MetaCyc_GHO7_1253_MONOMER
   KEGG R02340

Genes: BACI_c12800, MetaCyc_GHO7_1252_MONOMER, MetaCyc_GHO7_1253_MONOMER